SRR9274826.asm1 (Gibbons-Lab/2021_microbiome_course_data): Cofactor and Prosthetic Group Biosynthesis
Organism: an organism or community that the file does not name
102 reactions and 70 genes.
The model file names no subsystems; reactions are grouped by the subsystem or pathway that their identifiers have in BiGG, VMH, KEGG or MetaCyc, so a group may be only a fragment of its pathway.

1. 4-amino-4-deoxychorismate synthase (ADCS), EC 2.6.1.85
   Chorismate + L-Glutamine => 4-amino-4-deoxychorismate + L-Glutamate  (cytosol)
   Genes: k141_21_8 or k141_7_20 or (k141_21_8 and k141_7_20)
   Rhea 11672, 11673; KEGG R01716; MetaNetX MNXR95440

2. 4-aminobenzoate synthase (ADCL), EC 4.1.3.38
   4-amino-4-deoxychorismate => 4-Aminobenzoate + H+ + Pyruvate  (cytosol)
   Genes: k141_7_20
   Rhea 16201, 16202; KEGG R05553; MetaNetX MNXR95436

3. Dihydropteroate synthase (DHPS2), EC 2.5.1.15
   4-Aminobenzoate + 6-hydroxymethyl-dihydropterin pyrophosphate => Dihydropteroate + Diphosphate  (cytosol)
   Genes: k141_47_51
   Rhea 19949, 19950; KEGG R03067; MetaNetX MNXR140085

4. Dihydrofolate synthase (DHFS), EC 6.3.2.12, 6.3.2.17
   ATP + Dihydropteroate + L-Glutamate => ADP + 7,8-Dihydrofolate + H+ + Phosphate  (cytosol)
   Genes: k141_51_54
   Rhea 23584, 23585; KEGG R02237; MetaNetX MNXR140043

5. Dihydrofolate reductase (DHFR), EC 1.5.1.3
   7,8-Dihydrofolate + H+ + NADPH <=> NADP+ + 5,6,7,8-Tetrahydrofolate  (cytosol)
   Genes: k141_47_51 or k141_47_70 or k141_47_71
   Rhea 15009, 15010; KEGG R00939; MetaNetX MNXR97401

6. 1-deoxy-D-xylulose 5-phosphate synthase (DXPS), EC 2.2.1.7
   Glyceraldehyde 3-phosphate + H+ + Pyruvate => CO2 + 1-deoxy-D-xylulose 5-phosphate  (cytosol)
   Genes: k141_54_85
   Rhea 12605, 12606; KEGG R05636; MetaNetX MNXR97831

7. 1-deoxy-D-xylulose reductoisomerase (DXPRIi), EC 1.1.1.267
   1-deoxy-D-xylulose 5-phosphate + H+ + NADPH => 2-C-methyl-D-erythritol 4-phosphate + NADP+  (cytosol)
   Genes: k141_26_127
   Rhea 13717, 13718; KEGG R05688; MetaNetX MNXR97830

8. 2-C-methyl-D-erythritol 4-phosphate cytidylyltransferase (MEPCT), EC 2.7.7.60
   2-C-methyl-D-erythritol 4-phosphate + CTP + H+ => 4-(cytidine 5'-diphospho)-2-C-methyl-D-erythritol + Diphosphate  (cytosol)
   Genes: k141_39_9
   Rhea 13429, 13430; KEGG R05633; MetaNetX MNXR96807

9. 4-(cytidine 5'-diphospho)-2-C-methyl-D-erythritol kinase (CDPMEK), EC 2.7.1.148
   4-(cytidine 5'-diphospho)-2-C-methyl-D-erythritol + ATP => 2-phospho-4-(cytidine 5'-diphospho)-2-C-methyl-D-erythritol + ADP + H+  (cytosol)
   Genes: k141_40_51
   Rhea 18437, 18438; KEGG R05634; MetaNetX MNXR96558

10. 2-C-methyl-D-erythritol 2,4-cyclodiphosphate synthase (MECDPS), EC 4.6.1.12
   2-phospho-4-(cytidine 5'-diphospho)-2-C-methyl-D-erythritol => 2-C-methyl-D-erythritol 2,4-cyclodiphosphate + CMP  (cytosol)
   Genes: k141_18_104
   Rhea 23864, 23865; KEGG R05637; MetaNetX MNXR101424

11. 2C-methyl-D-erythritol 2,4 cyclodiphosphate dehydratase (MECDPDH2)
   2-C-methyl-D-erythritol 2,4-cyclodiphosphate + NADH => 1-hydroxy-2-methyl-2-(E)-butenyl 4-diphosphate + H2O + NAD+  (cytosol)
   Genes: k141_26_128
   MetaNetX MNXR101448

12. 1-hydroxy-2-methyl-2-(E)-butenyl 4-diphosphate reductase (dmpp) (DMPPS), EC 1.17.1.2
   1-hydroxy-2-methyl-2-(E)-butenyl 4-diphosphate + H+ + NADH => Dimethylallyl diphosphate + H2O + NAD+  (cytosol)
   Genes: k141_18_109 or k141_51_62
   MetaNetX MNXR97524

13. Dimethylallyltranstransferase (DMATT), EC 2.5.1.1
   Dimethylallyl diphosphate + Isopentenyl diphosphate => Geranyl diphosphate + Diphosphate  (cytosol)
   Genes: k141_51_128
   Rhea 22408, 22409; KEGG R01658; MetaNetX MNXR97512

14. Geranyltranstransferase (GRTT), EC 2.5.1.10
   Geranyl diphosphate + Isopentenyl diphosphate => Farnesyl diphosphate + Diphosphate  (cytosol)
   Genes: k141_26_131 or k141_51_128
   Rhea 19361, 19362; KEGG R02003; MetaNetX MNXR99634

15. Octaprenyl pyrophosphate synthase (OCTDPS), EC 2.5.1.90
   Farnesyl diphosphate + 5 Isopentenyl diphosphate => All-trans-Octaprenyl diphosphate + 5 Diphosphate  (cytosol)
   Genes: k141_51_128
   Rhea 27798, 27799; KEGG R09248; MetaNetX MNXR102153

16. 1,4-dihydroxy-2-naphthoate octaprenyltransferase (DHNAOT)
   1,4-Dihydroxy-2-naphthoate + All-trans-Octaprenyl diphosphate => 2-Demethylmenaquinone 8 + CO2 + H+ + Diphosphate  (cytosol)
   Genes: k141_47_82
   MetaNetX MNXR97406

17. 1,4-dihydroxy-2-naphthoate octaprenyltransferase (DHNAOT4), EC 2.5.1.74
   1,4-Dihydroxy-2-naphthoate + H+ + All-trans-Octaprenyl diphosphate => 2-Demethylmenaquinol 8 + CO2 + Diphosphate  (cytosol)
   Genes: k141_47_82
   Rhea 30099, 30100; MetaNetX MNXR97408

18. Hydroxybenzoate octaprenyltransferase (HBZOPT), EC 2.5.1.39
   4-Hydroxybenzoate + All-trans-Octaprenyl diphosphate => 3-Octaprenyl-4-hydroxybenzoate + Diphosphate  (cytosol)
   Rhea 27782, 27783; KEGG R05615; MetaNetX MNXR100566

19. Octaprenyl-hydroxybenzoate decarboxylase (OPHBDC), EC 4.1.1.98
   3-Octaprenyl-4-hydroxybenzoate + H+ => 2-Octaprenylphenol + CO2  (cytosol)
   Rhea 27778, 27779; KEGG R04986; MetaNetX MNXR102201

20. 2-Octaprenylphenol hydroxylase (OPHHX)
   2-Octaprenylphenol + 0.5 O2 => 2-Octaprenyl-6-hydroxyphenol  (cytosol)
   Genes: k141_46_86
   MetaNetX MNXR102203

21. Undecaprenyl diphosphate synthase (UDCPDPS), EC 2.5.1.31
   Farnesyl diphosphate + 8 Isopentenyl diphosphate + H+ => 8 Diphosphate + Undecaprenyl diphosphate  (cytosol)
   Genes: k141_26_131
   MetaNetX MNXR105043

22. 1-hydroxy-2-methyl-2-(E)-butenyl 4-diphosphate reductase (ipdp) (IPDPS), EC 1.17.1.2
   1-hydroxy-2-methyl-2-(E)-butenyl 4-diphosphate + H+ + NADH => H2O + Isopentenyl diphosphate + NAD+  (cytosol)
   Genes: k141_18_109 or k141_51_62
   MetaNetX MNXR100874

23. Thiazole phosphate synthesis (THZPSN)
   ATP + L-Cysteine + 1-deoxy-D-xylulose 5-phosphate + L-Tyrosine => 4-Hydroxy-benzyl alcohol + 4-Methyl-5-(2-phosphoethyl)-thiazole + L-Alanine + AMP + CO2 + H2O + H+ + Diphosphate  (cytosol)
   Genes: k141_18_48 or k141_18_49 or k141_51_79 or (k141_18_48 and k141_18_49) or (k141_18_48 and k141_51_79) or (k141_18_49 and k141_51_79) or (k141_18_48 and k141_18_49 and k141_51_79)
   MetaNetX MNXR104858

24. Thiamine-phosphate diphosphorylase (TMPPP), EC 2.5.1.3
   2-Methyl-4-amino-5-hydroxymethylpyrimidine diphosphate + 4-Methyl-5-(2-phosphoethyl)-thiazole + H+ => Diphosphate + Thiamin monophosphate  (cytosol)
   Genes: k141_26_143 or k141_26_145
   Rhea 22328, 22329; KEGG R03223; MetaNetX MNXR104908

25. Thiamine-phosphate kinase (TMPK), EC 2.7.4.16
   ATP + Thiamin monophosphate => ADP + Thiamine diphosphate  (cytosol)
   Rhea 15913, 15914; KEGG R00617; MetaNetX MNXR104907

26. Thiamin pyrophosphatase (TDP), EC 3.6.1.-, 3.6.1.15
   H2O + Thiamine diphosphate => H+ + Phosphate + Thiamin monophosphate  (cytosol)
   Genes: k141_66_3
   Rhea 27998, 27999; KEGG R00615; MetaNetX MNXR104756

27. Alanine transaminase (ALATA_L2)
   L-Alanine + Pyridoxal 5'-phosphate => Pyridoxamine 5'-phosphate + Pyruvate  (cytosol)
   Genes: k141_18_70
   Rhea 30023, 30024; MetaNetX MNXR95699

28. Hypothetical enyme (HYPOE), EC 3.1.3.74
   H2O + Pyridoxamine 5'-phosphate => Phosphate + Pyridoxamine  (cytosol)
   Rhea 25135, 25136; KEGG R02494; MetaNetX MNXR100763

29. Pyridoxamine kinase (PYDAMK), EC 2.7.1.35
   ATP + Pyridoxamine => ADP + H+ + Pyridoxamine 5'-phosphate  (cytosol)
   Genes: k141_25_11
   Rhea 25104, 25105; KEGG R02493; MetaNetX MNXR103357

30. Glutamyl-tRNA synthetase (GLUTRS), EC 6.1.1.17, 6.1.1.24
   ATP + L-Glutamate + TRNA (Glu) => AMP + L-Glutamyl-tRNA(Glu) + Diphosphate  (cytosol)
   Genes: k141_46_118
   KEGG R05578; MetaNetX MNXR100295

31. Glutamyl-tRNA reductase (GLUTRR), EC 1.2.1.70
   L-Glutamyl-tRNA(Glu) + H+ + NADPH => L-Glutamate 1-semialdehyde + NADP+ + TRNA (Glu)  (cytosol)
   KEGG R04109; MetaNetX MNXR100294

32. Glutamate-1-semialdehyde aminotransferase (G1SAT), EC 5.4.3.8
   L-Glutamate 1-semialdehyde <=> 5-Amino-4-oxopentanoate  (cytosol)
   Genes: k141_40_19
   Rhea 14265, 14266; KEGG R02272; MetaNetX MNXR99850

33. Porphobilinogen synthase (PPBNGS), EC 4.2.1.24
   2 5-Amino-4-oxopentanoate => 2 H2O + H+ + Porphobilinogen  (cytosol)
   Rhea 24064, 24065; KEGG R00036; MetaNetX MNXR103095

34. Pyridoxal 5-phosphate synthase (PYDXS), EC 4.3.3.6
   Glyceraldehyde 3-phosphate + L-Glutamine + D-Ribulose 5-phosphate <=> L-Glutamate + 3 H2O + H+ + Phosphate + Pyridoxal 5'-phosphate  (cytosol)
   Genes: k141_54_72 or (k141_54_72 and k141_54_73)
   KEGG R07456; MetaNetX MNXR103369

35. D-alanine transaminase (ALATA_D2)
   D-Alanine + Pyridoxal 5'-phosphate => Pyridoxamine 5'-phosphate + Pyruvate  (cytosol)
   Genes: k141_18_70
   Rhea 28562, 28563; KEGG R01147; MetaNetX MNXR95697

36. Pyridoxal 5-phosphate phosphatase (PYDXPP), EC 3.1.3.74
   H2O + Pyridoxal 5'-phosphate => Phosphate + Pyridoxal  (cytosol)
   Genes: k141_36_11
   Rhea 20533, 20534; KEGG R00173; MetaNetX MNXR103368

37. 4-amino-2-methyl-5-phosphomethylpyrimidine synthetase (AMPMS2)
   5-amino-1-(5-phospho-D-ribosyl)imidazole + H2O + NAD+ => 4-Amino-2-methyl-5-phosphomethylpyrimidine + 2 Formate + 3 H+ + NADH  (cytosol)
   Genes: k141_26_145
   MetaNetX MNXR142626

38. Phosphomethylpyrimidine kinase (PMPK), EC 2.7.4.7
   4-Amino-2-methyl-5-phosphomethylpyrimidine + ATP => 2-Methyl-4-amino-5-hydroxymethylpyrimidine diphosphate + ADP  (cytosol)
   Genes: k141_25_11 or k141_26_143
   MetaNetX MNXR143305

39. 5-amino-6-(5-phosphoribosylamino)uracil reductase (APRAUR), EC 1.1.1.193
   5-Amino-6-(5'-phosphoribosylamino)uracil + H+ + NADPH => 5-Amino-6-(5'-phosphoribitylamino)uracil + NADP+  (cytosol)
   Genes: k141_0_18
   Rhea 17845, 17846; KEGG R03458; MetaNetX MNXR95898

40. Pyrimidine phosphatase (PMDPHT), EC 3.1.3.-, 3.1.3.104
   5-Amino-6-(5'-phosphoribitylamino)uracil + H2O => 4-(1-D-Ribitylamino)-5-aminouracil + Phosphate  (cytosol)
   Rhea 25197, 25198; KEGG R07280; MetaNetX MNXR96145

41. Riboflavin synthase (RBFSa), EC 2.5.1.78, 2.5.1.9
   4-(1-D-Ribitylamino)-5-aminouracil + 3,4-dihydroxy-2-butanone 4-phosphate => 6,7-Dimethyl-8-(1-D-ribityl)lumazine + 2 H2O + Phosphate  (cytosol)
   KEGG R04457; MetaNetX MNXR97501

42. Riboflavin synthase (RBFSb), EC 2.5.1.9
   2 6,7-Dimethyl-8-(1-D-ribityl)lumazine => 4-(1-D-Ribitylamino)-5-aminouracil + Riboflavin C17H20N4O6  (cytosol)
   Rhea 20772, 20773; KEGG R00066; MetaNetX MNXR103430

43. Riboflavin kinase (RBFK), EC 2.7.1.26
   ATP + Riboflavin C17H20N4O6 => ADP + FMN C17H19N4O9P + H+  (cytosol)
   Genes: k141_47_114
   Rhea 14357, 14358; KEGG R00549; MetaNetX MNXR103429

44. FMN adenylyltransferase (FMNAT), EC 2.7.7.2
   ATP + FMN C17H19N4O9P + H+ => FAD + Diphosphate  (cytosol)
   Genes: k141_47_114
   Rhea 17237, 17238; KEGG R00161; MetaNetX MNXR95501

45. FMN reductase (FMNRx), EC 1.5.1.-, 1.5.1.36, 1.5.1.39, 1.5.1.41, 1.5.1.42
   FMN C17H19N4O9P + H+ + NADH => Reduced FMN + NAD+  (cytosol)
   Rhea 21620, 21621; KEGG R05705; MetaNetX MNXR99607

46. L-aspartate oxidase (ASPO3)
   L-Aspartate + Ubiquinone-8 => H+ + Iminoaspartate + Ubiquinol-8  (cytosol)
   Genes: k141_51_77
   Rhea 28683, 28684; MetaNetX MNXR96091

47. Quinolinate synthase (QULNS), EC 2.5.1.72
   Dihydroxyacetone phosphate + Iminoaspartate => 2 H2O + Phosphate + Quinolinate  (cytosol)
   Genes: k141_51_76
   Rhea 25888, 25889; KEGG R04292; MetaNetX MNXR103400

48. Nicotinate-nucleotide diphosphorylase (carboxylating) (NNDPR), EC 2.4.2.19
   2 H+ + 5-Phospho-alpha-D-ribose 1-diphosphate + Quinolinate => CO2 + Nicotinate D-ribonucleotide + Diphosphate  (cytosol)
   Genes: k141_51_78
   Rhea 12733, 12734; KEGG R03348; MetaNetX MNXR101980

49. L-aspartate oxidase (ASPO4)
   L-Aspartate + Menaquinone 8 => H+ + Iminoaspartate + Menaquinol 8  (cytosol)
   Genes: k141_51_77
   Rhea 29191, 29192; MetaNetX MNXR96092

50. L-aspartate oxidase (ASPO5), EC 1.5.99
   L-Aspartate + Fumarate => H+ + Iminoaspartate + Succinate  (cytosol)
   Genes: k141_51_77
   Rhea 30043, 30044; MetaNetX MNXR96093

51. L-aspartate oxidase (ASPO6), EC 1.4.3.16
   L-Aspartate + O2 => Hydrogen peroxide + H+ + Iminoaspartate  (cytosol)
   Genes: k141_51_77
   Rhea 25876, 25877; KEGG R00481; MetaNetX MNXR96094

52. 3,4-Dihydroxy-2-butanone-4-phosphate synthase (DB4PS), EC 4.1.99.12
   D-Ribulose 5-phosphate => 3,4-dihydroxy-2-butanone 4-phosphate + Formate  (cytosol)
   KEGG R07281; MetaNetX MNXR97178

53. 1-Deoxy-D-xylulose kinase (DXYLK), EC 2.7.1
   ATP + 1-deoxy-D-xylulose => ADP + 1-deoxy-D-xylulose 5-phosphate + H+  (cytosol)
   Genes: k141_47_20
   Rhea 27990, 27991; MetaNetX MNXR97832

54. Erythrose 4-phosphate dehydrogenase (E4PD), EC 1.2.1.72
   D-Erythrose 4-phosphate + H2O + NAD+ <=> 4-Phospho-D-erythronate + 2 H+ + NADH  (cytosol)
   Genes: k141_51_64
   Rhea 12056, 12057; KEGG R01825; MetaNetX MNXR97842

55. Erythronate 4-phosphate (4per) dehydrogenase (PERD), EC 1.1.1.290
   4-Phospho-D-erythronate + NAD+ <=> H+ + NADH + 2-Oxo-3-hydroxy-4-phosphobutanoate  (cytosol)
   Genes: k141_51_22
   Rhea 18829, 18830; KEGG R04210; MetaNetX MNXR102495

56. Ferrochelatase (FCLT), EC 4.99.1.1
   Fe2+ + Protoporphyrin => 2 H+ + Protoheme  (cytosol)
   Rhea 22584, 22585; KEGG R00310; MetaNetX MNXR99471

57. R01195 (FPRA)
   Reduced ferredoxin + H+ + NADP+ => Oxidized ferredoxin + NADPH  (cytosol)
   Genes: k141_46_193

58. GDP diphosphokinase (GDPDPK), EC 2.7.6.5
   ATP + GDP => AMP + H+ + Guanosine 3',5'-bis(diphosphate)  (cytosol)
   Genes: k141_51_107 or k141_51_141
   Rhea 28098, 28099; MetaNetX MNXR100088

59. Guanosine-3',5'-bis(diphosphate) 3'-diphosphatase (PPGPPDP), EC 3.1.7.2
   H2O + Guanosine 3',5'-bis(diphosphate) => GDP + Diphosphate  (cytosol)
   Genes: k141_51_107 or k141_51_141
   Rhea 14253, 14254; KEGG R00336; MetaNetX MNXR103109

60. Glutathione oxidoreductase (GTHOr), EC 1.8.1.7
   Oxidized glutathione + H+ + NADPH <=> 2 Reduced glutathione + NADP+  (cytosol)
   Genes: k141_47_108
   Rhea 11740, 11741; KEGG R00115; MetaNetX MNXR100098

61. Glutathione hydralase (periplasmic) (GTHRDHpp), EC 3.4.19.13
   Reduced glutathione + H2O => Cys Gly + L-Glutamate  (periplasm)
   Rhea 28807, 28808; KEGG R00494; MetaNetX MNXR100136

62. GTP cyclohydrolase I (GTPCI), EC 3.5.4.16
   GTP + H2O => 2-Amino-4-hydroxy-6-(erythro-1,2,3-trihydroxypropyl)dihydropteridine triphosphate + Formate + H+  (cytosol)
   Genes: k141_47_52
   Rhea 17473, 17474; KEGG R00424; MetaNetX MNXR100453

63. Dihydroneopterin triphosphate pyrophosphatase (DNTPPA), EC 3.6.1.67
   2-Amino-4-hydroxy-6-(erythro-1,2,3-trihydroxypropyl)dihydropteridine triphosphate + H2O => Dihydroneopterin monophosphate + H+ + Diphosphate  (cytosol)
   Genes: k141_0_24 or k141_46_68 or k141_54_57
   Rhea 25302, 25303; KEGG R04638; MetaNetX MNXR97680

64. Dihydroneopterin monophosphate dephosphorylase (DNMPPA), EC 3.6.1.-
   Dihydroneopterin monophosphate + H2O => Dihydroneopterin + Phosphate  (cytosol)
   Genes: k141_0_24 or k141_46_68 or k141_54_57
   Rhea 25306, 25307; KEGG R04621; MetaNetX MNXR126238

65. Dihydroneopterin aldolase reversible (DHNPA2r), EC 4.1.2.25
   Dihydroneopterin <=> 6-hydroxymethyl dihydropterin + Glycolaldehyde  (cytosol)
   Genes: k141_47_50
   Rhea 10540, 10541; KEGG R03504; MetaNetX MNXR125603

66. 6-hydroxymethyl-dihydropterin pyrophosphokinase (HPPK2), EC 2.7.6.3
   6-hydroxymethyl dihydropterin + ATP => 6-hydroxymethyl-dihydropterin pyrophosphate + AMP + H+  (cytosol)
   Genes: k141_47_50
   Rhea 11412, 11413; KEGG R03503; MetaNetX MNXR100694

67. GTP diphosphokinase (GTPDPK), EC 2.7.6.5
   ATP + GTP => AMP + Guanosine 3'-diphosphate 5'-triphosphate + H+  (cytosol)
   Genes: k141_51_107 or k141_51_141
   Rhea 22088, 22089; KEGG R00429; MetaNetX MNXR100457

68. Guanosine 3'-diphosphate 5'-triphosphate 3'-diphosphatase (GDPTPDP), EC 3.1.7.2
   Guanosine 3'-diphosphate 5'-triphosphate + H2O => GTP + Diphosphate  (cytosol)
   Genes: k141_51_141
   Rhea 33055, 33056; MetaNetX MNXR100094

69. Guanosine-5'-triphosphate,3'-diphosphate diphosphatase (GTPDPDP), EC 3.6.1.11, 3.6.1.40
   Guanosine 3'-diphosphate 5'-triphosphate + H2O => H+ + Phosphate + Guanosine 3',5'-bis(diphosphate)  (cytosol)
   Genes: k141_18_83 or k141_45_16
   Rhea 13073, 13074; KEGG R03409; MetaNetX MNXR100099

70. Hydroxyethylthiazole kinase (HETZK), EC 2.7.1.50
   4-Methyl-5-(2-hydroxyethyl)-thiazole + ATP => 4-Methyl-5-(2-phosphoethyl)-thiazole + ADP + H+  (cytosol)
   Genes: k141_26_146
   Rhea 24212, 24213; KEGG R04448; MetaNetX MNXR100611

71. Hydroxymethylpyrimidine kinase (ATP) (HMPK1), EC 2.7.1.49
   4-Amino-5-hydroxymethyl-2-methylpyrimidine + ATP => 4-Amino-2-methyl-5-phosphomethylpyrimidine + ADP + H+  (cytosol)
   Genes: k141_26_143
   MetaNetX MNXR143164

72. Isochorismate synthase (ICHORS), EC 5.4.4.2
   Chorismate <=> Isochorismate  (cytosol)
   Rhea 18985, 18986; KEGG R01717; MetaNetX MNXR100784

73. Lipoyl-adenylate protein ligase (LIPAMPL)
   Lipoyl-AMP => AMP + Lipoate (protein bound)  (cytosol)
   Genes: k141_58_13
   MetaNetX MNXR101080

74. L threonine kinase (LTHRK), EC 2.7.1.177
   ATP + L-Threonine => ADP + H+ + L-Threonine O-3-phosphate  (cytosol)
   Genes: k141_26_10 or k141_7_19
   Rhea 33707, 33708; KEGG R06531; MetaNetX MNXR101251

75. NAD diphosphatase (NADDP), EC 3.6.1.22, 3.6.1.9
   H2O + NAD+ => AMP + 2 H+ + NMN  (cytosol)
   Genes: k141_26_83 or k141_58_18
   Rhea 11800, 11801; KEGG R00103; MetaNetX MNXR101861

76. Nicotinamide-nucleotide adenylyltransferase (NMNAT), EC 2.7.7.1, 2.7.7.18
   ATP + H+ + NMN => NAD+ + Diphosphate  (cytosol)
   Genes: k141_18_73
   Rhea 21360, 21361; KEGG R00137; MetaNetX MNXR95841

77. NMN nucleosidase (NMNN), EC 3.2.2.14
   H2O + NMN => H+ + Nicotinamide + Alpha-D-Ribose 5-phosphate  (cytosol)
   Genes: k141_45_58
   MetaNetX MNXR101971

78. PDBL_4
   Dihydroxyacetone phosphate + L-Glutamine + Alpha-D-Ribose 5-phosphate => L-Glutamate + 3 H2O + H+ + Phosphate + Pyridoxal 5'-phosphate  (cytosol)
   Genes: k141_54_72 and k141_54_73

79. NAD kinase (NADK), EC 2.7.1.23
   ATP + NAD+ => ADP + H+ + NADP+  (cytosol)
   Genes: k141_18_61
   Rhea 18629, 18630; KEGG R00104; MetaNetX MNXR101882

80. NAD synthase (nh3) (NADS1), EC 6.3.1.5, 6.3.5.1
   ATP + Deamino-NAD+ + Ammonium => AMP + H+ + NAD+ + Diphosphate  (cytosol)
   Genes: k141_52_14
   Rhea 21188, 21189; KEGG R00189; MetaNetX MNXR101897

81. Nicotinic acid mononucleotide pyrophosphorylase (NAMNPP), EC 6.3.4.21
   ATP + H2O + Nicotinate + 5-Phospho-alpha-D-ribose 1-diphosphate => ADP + Nicotinate D-ribonucleotide + Phosphate + Diphosphate  (cytosol)
   Genes: k141_39_48
   Rhea 36163, 36164; KEGG R01724; MetaNetX MNXR101909

82. PDBL_3
   Dihydroxyacetone phosphate + L-Glutamine + D-Ribulose 5-phosphate => L-Glutamate + 3 H2O + H+ + Phosphate + Pyridoxal 5'-phosphate  (cytosol)
   Genes: k141_54_72 and k141_54_73

83. Phosphopantothenoylcysteine decarboxylase (PPCDC), EC 4.1.1.36
   N-((R)-4-Phosphopantothenoyl)-L-cysteine + H+ => CO2 + Pantetheine 4'-phosphate  (cytosol)
   Rhea 16793, 16794; KEGG R03269; MetaNetX MNXR103098

84. Pantetheine-phosphate adenylyltransferase (PTPATi), EC 2.7.7.3
   ATP + H+ + Pantetheine 4'-phosphate => Dephospho-CoA + Diphosphate  (cytosol)
   Genes: k141_39_43
   Rhea 19801, 19802; KEGG R03035; MetaNetX MNXR95892

85. Dephospho-CoA kinase (DPCOAK), EC 2.7.1.24
   ATP + Dephospho-CoA => ADP + CoA + H+  (cytosol)
   Genes: k141_18_110
   Rhea 18245, 18246; KEGG R00130; MetaNetX MNXR97762

86. O-succinylbenzoate-CoA synthase (SUCBZS), EC 4.2.1.113
   2-Succinyl-6-hydroxy-2,4-cyclohexadiene-1-carboxylate => H2O + O-Succinylbenzoate  (cytosol)
   Rhea 10196, 10197; KEGG R04031; MetaNetX MNXR108605

87. O-succinylbenzoate-CoA ligase (SUCBZL), EC 6.2.1.26
   ATP + CoA + O-Succinylbenzoate => AMP + Diphosphate + O-Succinylbenzoyl-CoA  (cytosol)
   Genes: k141_60_82
   Rhea 17009, 17010; KEGG R04030; MetaNetX MNXR104612

88. Naphthoate synthase (NPHS), EC 4.1.3.36
   O-Succinylbenzoyl-CoA => CoA + 1,4-Dihydroxy-2-naphthoate  (cytosol)
   Rhea 15525, 15526; KEGG R04150; MetaNetX MNXR102012

89. Tyrosine lyase (TYRL), EC 4.1.99.19
   S-Adenosyl-L-methionine + NADPH + L-Tyrosine => P-Cresol + 5'-Deoxyadenosine + Dehydroglycine + H+ + L-Methionine + NADP+  (cytosol)
   Genes: k141_18_48
   Rhea 26361, 26362; MetaNetX MNXR104993

90. 5'-deoxyadenosine nuclosidase (5DOAN)
   5'-Deoxyadenosine + H2O => 5'-deoxyribose + Adenine  (cytosol)
   Genes: k141_39_15
   Rhea 29859, 29860; MetaNetX MNXR95069

91. Uroporphyrinogen-III synthase (UPP3S), EC 4.2.1.75
   Hydroxymethylbilane => H2O + Uroporphyrinogen III  (cytosol)
   Rhea 18965, 18966; KEGG R03165; MetaNetX MNXR105139

92. Uroporphyrinogen decarboxylase (uroporphyrinogen III) (UPPDC1), EC 4.1.1.37
   4 H+ + Uroporphyrinogen III => 4 CO2 + Coproporphyrinogen III  (cytosol)
   Rhea 19865, 19866; KEGG R03197; MetaNetX MNXR105140

93. Coproporphyrinogen oxidase (O2 required) (CPPPGO), EC 1.3.3.3
   Coproporphyrinogen III + 2 H+ + O2 => 2 CO2 + 2 H2O + Protoporphyrinogen IX  (cytosol)
   Genes: k141_60_93
   Rhea 18257, 18258; KEGG R03220; MetaNetX MNXR96880

94. Oxygen Independent coproporphyrinogen-III oxidase (CPPPGO2), EC 1.3.98.3, 1.3.99.22
   2 S-Adenosyl-L-methionine + Coproporphyrinogen III => 2 CO2 + 2 5'-Deoxyadenosine + 2 L-Methionine + Protoporphyrinogen IX  (cytosol)
   Genes: k141_60_93
   Rhea 15425, 15426; KEGG R06895; MetaNetX MNXR96881

95. 3-methyl-2-oxobutanoate hydroxymethyltransferase (MOHMT), EC 2.1.2.11
   3-Methyl-2-oxobutanoate + H2O + 5,10-Methylenetetrahydrofolate => 2-Dehydropantoate + 5,6,7,8-Tetrahydrofolate  (cytosol)
   Rhea 11824, 11825; KEGG R01226; MetaNetX MNXR101702

96. 2-dehydropantoate 2-reductase (DPR), EC 1.1.1.169
   2-Dehydropantoate + H+ + NADPH => NADP+ + (R)-Pantoate  (cytosol)
   Genes: k141_46_174
   Rhea 16233, 16234; KEGG R02472; MetaNetX MNXR97779

97. Pantothenate synthase (PANTS), EC 6.3.2.1
   Beta-Alanine + ATP + (R)-Pantoate => AMP + H+ + (R)-Pantothenate + Diphosphate  (cytosol)
   Genes: k141_24_25
   Rhea 10912, 10913; KEGG R02473; MetaNetX MNXR102345

98. Pantothenate kinase (PNTK), EC 2.7.1.33
   ATP + (R)-Pantothenate => D-4'-Phosphopantothenate + ADP + H+  (cytosol)
   Genes: k141_54_48
   Rhea 16373, 16374; KEGG R03018; MetaNetX MNXR103050

99. 4-Hydroxy-L-threonine kinase (4HTHRK), EC 2.7.1
   4-Hydroxy-L-threonine + ATP => ADP + H+ + O-Phospho-4-hydroxy-L-threonine  (cytosol)
   Rhea 28787, 28788; MetaNetX MNXR95023

100. 4-Hydroxy-L-threonine synthase (4HTHRS), EC 4.2.3.1
   H2O + O-Phospho-4-hydroxy-L-threonine => 4-Hydroxy-L-threonine + Phosphate  (cytosol)
   Genes: k141_18_69
   Rhea 30659, 30660; KEGG R05086; MetaNetX MNXR95024

101. Pyridoxine 5-phosphate phosphatase (PDXPP), EC 3.1.3.74
   H2O + Pyridoxine 5'-phosphate => Phosphate + Pyridoxine  (cytosol)
   Genes: k141_36_11
   Rhea 25112, 25113; KEGG R01911; MetaNetX MNXR102440

102. Pyridoxine kinase (PYDXNK), EC 2.7.1.35
   ATP + Pyridoxine => ADP + H+ + Pyridoxine 5'-phosphate  (cytosol)
   Genes: k141_25_11
   Rhea 25108, 25109; KEGG R01909; MetaNetX MNXR103362

Genes: k141_18_69, k141_39_15, k141_7_20, k141_21_8, k141_18_70, k141_26_145, k141_0_18, k141_51_77, k141_40_51, k141_60_93, k141_47_51, k141_47_70, k141_47_71, k141_51_54, k141_47_82, k141_47_50, k141_51_128, k141_18_109, k141_51_62, k141_0_24, k141_46_68, k141_54_57, k141_18_110, k141_46_174, k141_26_127, k141_54_85, k141_47_20, k141_51_64, k141_47_114, k141_46_193, k141_40_19, k141_51_107, k141_51_141, k141_46_118, k141_26_131, k141_47_108, k141_47_52, k141_18_83, k141_45_16, k141_26_146, k141_26_143, k141_58_13, k141_26_10, k141_7_19, k141_26_128, k141_18_104, k141_39_9, k141_26_83, k141_58_18, k141_18_61, k141_52_14, k141_39_48, k141_18_73, k141_45_58, k141_51_78, k141_46_86, k141_24_25, k141_54_72, k141_54_73, k141_36_11, k141_51_22, k141_25_11, k141_54_48, k141_39_43, k141_51_76, k141_60_82, k141_66_3, k141_18_48, k141_18_49, k141_51_79